Pathway: Chlorocyclohexane and chlorobenzene degradation - Yersinia pseudotuberculosis ATCC 6904
KEGG pathway ypq00361
Organism: Yersinia pseudotuberculosis ATCC 6904 (Prokaryotes > Bacteria > Enterobacteria > Yersinia)
The steps and any description are KEGG's general ones. This genome's genes are matched to them by orthology.
Class: Metabolism > Xenobiotics biodegradation and metabolism

Reactions:
2,5-Dichloro-carboxymethylenebut-2-en-4-olide => 2,5-Dichloro-4-oxohex-2-enedioate. 2,5-Dichloro-carboxymethylenebut-2-en-4-olide + H2O <=> 2,5-Dichloro-4-oxohex-2-enedioate (R06835, EC 3.1.1.45). Catalysed by carboxymethylenebutenolidase: DJ40_2172.
cis-2-Chloro-4-carboxymethylenebut-2-en-1,4-olide => 2-Chloromaleylacetate. cis-2-Chloro-4-carboxymethylenebut-2-en-1,4-olide + H2O <=> 2-Chloromaleylacetate (R05511, EC 3.1.1.45). Catalysed by carboxymethylenebutenolidase: DJ40_2172.
trans-4-Carboxymethylenebut-2-en-4-olide => 2-Maleylacetate. trans-4-Carboxymethylenebut-2-en-4-olide + H2O <=> 2-Maleylacetate (R06838, EC 3.1.1.45). Catalysed by carboxymethylenebutenolidase: DJ40_2172.
cis-4-Carboxymethylenebut-2-en-4-olide => 2-Maleylacetate. cis-4-Carboxymethylenebut-2-en-4-olide + H2O <=> 2-Maleylacetate (R03893, EC 3.1.1.45). Catalysed by carboxymethylenebutenolidase: DJ40_2172.
Protoanemonin => cis-Acetylacrylate. Protoanemonin + H2O <=> cis-Acetylacrylate (R05510, EC 3.1.1.45). Catalysed by carboxymethylenebutenolidase: DJ40_2172.
2,3,5-Trichlorodienelactone => 2,3,5-Trichloromaleylacetate. 2,3,5-Trichlorodienelactone + H2O <=> 2,3,5-Trichloromaleylacetate (R09136, EC 3.1.1.45). Catalysed by carboxymethylenebutenolidase: DJ40_2172.
